Pyrimidine catabolism in Carnobacterium maltaricum DSM 20722
Subsystem of AGORA2 Carnobacterium maltaricum DSM 20722, a genome-scale metabolic model of Carnobacterium maltaricum DSM 20722, version 2.01. It holds 13 reactions and 10 genes.
Reactions are grouped by the subsystem they have in other AGORA2 strains.

- cytosine + H2O + H+ → Ammonium + uracil in the cytoplasm. Cytosine Deaminase (EC 3.5.4.1), encoded by IV75_RS03025 or IV75_RS01155 or IV75_RS12610.
- phosphate + Uridine ⇌ alpha-D-Ribose 1-phosphate + uracil in the cytoplasm. Pyrimidine-Nucleoside Phosphorylase (Uracil) (EC 2.4.2.2, 2.4.2.3), encoded by IV75_RS07790.
- cytosine + alpha-D-Ribose 1-phosphate ⇌ Cytidine + phosphate in the cytoplasm. pyrimidine nucleoside phosphorylase cytosine (EC 2.4.2.2), encoded by IV75_RS07790.
- Cytidine + H2O + H+ → Ammonium + Uridine in the cytoplasm. Cytidine Deaminase (EC 3.5.4.5), encoded by IV75_RS02640 or IV75_RS07775.
- dCMP + H2O + H+ ⇌ dUMP + Ammonium in the cytoplasm. DCMP Deaminase (EC 3.5.4.12), encoded by IV75_RS00970.
- dUMP + H2O → Deoxyuridine + phosphate in the cytoplasm. 5-Nucleotidase (dUMP) (EC 3.1.3.5, 3.1.3.89), encoded by IV75_RS06135 or IV75_RS09090.
- dUTP + H2O → dUMP + H+ + Diphosphate in the cytoplasm. DUTP Diphosphatase (EC 3.6.1.-, 3.6.1.23, 3.6.1.9), encoded by IV75_RS04690.
- 5-Methylcytosine + H2O + H+ → Ammonium + Thymine in the cytoplasm. 5-Methylcytosine aminohydrolase (EC 3.5.4.1), encoded by IV75_RS12610 or IV75_RS03025 or IV75_RS01155.
- H2O + UMP → phosphate + Uridine in the cytoplasm. 5-Nucleotidase (UMP) (EC 3.1.3.5), encoded by IV75_RS09090 or IV75_RS06135.
- dCMP + H2O → Deoxycytidine + phosphate in the cytoplasm. 5-Nucleotidase (dCMP) (EC 3.1.3.5, 3.1.3.89), encoded by IV75_RS09090 or IV75_RS06135.
- Deoxycytidine + H2O + H+ → Deoxyuridine + Ammonium in the cytoplasm. Deoxycytidine Deaminase (EC 3.5.4.5), encoded by IV75_RS02640 or IV75_RS07775.
- CMP + H2O → Cytidine + phosphate in the cytoplasm. 5-Nucleotidase (CMP) (EC 3.1.3.5, 3.1.3.91), encoded by IV75_RS09090 or IV75_RS06135.
- dTMP + H2O → phosphate + Thymidine in the cytoplasm. 5-Nucleotidase (dTMP) (EC 3.1.3.35, 3.1.3.5, 3.1.3.89), encoded by IV75_RS09090 or IV75_RS06135.